One subsystem of iLF82_1304 (pascalaldo/bigg_models_data), a genome-scale metabolic model of an organism or community that the file does not name: 23 reactions and 24 genes.
The model file names no subsystems; reactions are grouped by the subsystem or pathway that their identifiers have in BiGG, VMH, KEGG or MetaCyc, so a group may be only a fragment of its pathway.

reaction | equation | compartment | EC | gene rule | PMID
3-deoxy-D-arabino-heptulosonate 7-phosphate synthetase | D-Erythrose 4-phosphate + H2O + Phosphoenolpyruvate → 2-Dehydro-3-deoxy-D-arabino-heptonate 7-phosphate + Phosphate | cytosol | 2.5.1.54 | LF82_0145 or LF82_0146 or LF82_0147 | -
3-dehydroquinate synthase | 2-Dehydro-3-deoxy-D-arabino-heptonate 7-phosphate → 3-Dehydroquinate + Phosphate | cytosol | 4.2.3.4 | LF82_0141 | -
3-dehydroquinate dehydratase, irreversible | 3-Dehydroquinate → 3-Dehydroshikimate + H2O | cytosol | 4.2.1.10 | LF82_0143 | -
shikimate dehydrogenase | 3-Dehydroshikimate + H+ + NADPH ⇌ NADP+ + Shikimate | cytosol | 1.1.1.25, 1.1.1.282 | LF82_2870 or LF82_0144 | -
shikimate kinase | ATP + Shikimate → ADP + H+ + Shikimate 5-phosphate | cytosol | 2.7.1.71 | LF82_0148 or LF82_0149 | -
3-phosphoshikimate 1-carboxyvinyltransferase | Phosphoenolpyruvate + Shikimate 5-phosphate ⇌ 5-O-(1-Carboxyvinyl)-3-phosphoshikimate + Phosphate | cytosol | 2.5.1.19 | LF82_0140 | -
chorismate synthase | 5-O-(1-Carboxyvinyl)-3-phosphoshikimate → chorismate + Phosphate | cytosol | 4.2.3.5 | LF82_0142 | -
anthranilate synthase | chorismate + L-Glutamine → Anthranilate + L-Glutamate + H+ + Pyruvate | cytosol | 4.1.3.27 | LF82_2312 and LF82_2313 | -
acetyl-CoA:anthranilate acetyltransferase | Acetyl-CoA + Anthranilate → N-Acetylanthranilate + CoA | cytosol | - | LF82_1487 | -
anthranilate phosphoribosyltransferase | Anthranilate + 5-Phospho-alpha-D-ribose 1-diphosphate → Diphosphate + N-(5-Phospho-D-ribosyl)anthranilate | cytosol | 2.4.2.18 | LF82_2312 | -
phosphoribosylanthranilate isomerase (irreversible) | N-(5-Phospho-D-ribosyl)anthranilate → 1-(2-Carboxyphenylamino)-1-deoxy-D-ribulose 5-phosphate | cytosol | 5.3.1.24 | LF82_2311 | -
indole-3-glycerol-phosphate synthase | 1-(2-Carboxyphenylamino)-1-deoxy-D-ribulose 5-phosphate + H+ → C'-(3-Indolyl)-glycerol 3-phosphate + CO2 + H2O | cytosol | 4.1.1.48 | LF82_2311 | -
tryptophan synthase (indoleglycerol phosphate) | C'-(3-Indolyl)-glycerol 3-phosphate + L-Serine → Glyceraldehyde 3-phosphate + H2O + L-Tryptophan | cytosol | 4.2.1.20 | LF82_2309 and LF82_2310 | -
Tryptophanase (L-tryptophan) | H2O + L-Tryptophan ⇌ Indole + Ammonium + Pyruvate | cytosol | 4.1.99.1 | LF82_2274 | -
tryptophan synthase (indole) | Indole + L-Serine → H2O + L-Tryptophan | cytosol | 4.2.1.122, 4.2.1.20 | LF82_2309 and LF82_2310 | -
tryptophan synthase (indoleglycerol phosphate) | C'-(3-Indolyl)-glycerol 3-phosphate → Glyceraldehyde 3-phosphate + Indole | cytosol | 4.1.2.8, 4.2.1.20 | LF82_2309 and LF82_2310 | -
phenylalanine transaminase | 2-Oxoglutarate + L-Phenylalanine ⇌ L-Glutamate + Phenylpyruvate | cytosol | 2.6.1.1, 2.6.1.5, 2.6.1.57 | LF82_2339 or LF82_0174 or LF82_1105 | -
tyrosine transaminase | 2-Oxoglutarate + L-Tyrosine ⇌ 3-(4-Hydroxyphenyl)pyruvate + L-Glutamate | cytosol | 2.6.1.1, 2.6.1.5, 2.6.1.57 | LF82_2339 or LF82_0174 | -
chorismate mutase | chorismate → Prephenate | cytosol | 5.4.99.5 | LF82_1636 or LF82_2338 | -
prephenate dehydrogenase | NAD+ + Prephenate → 3-(4-Hydroxyphenyl)pyruvate + CO2 + NADH | cytosol | 1.3.1.12 | LF82_2338 | -
prephenate dehydratase | H+ + Prephenate → CO2 + H2O + Phenylpyruvate | cytosol | 4.2.1.51, 4.2.1.91 | LF82_1636 | -
Quinate dehydrogenase | NAD+ + Quinate ⇌ 3-Dehydroquinate + 2 H+ + NADH | cytosol | 1.1.1.24, 1.1.1.282 | LF82_2870 | -
phospho-L-tyrosine phosphatase (periplasmic) | H2O + Phosphotyrosine → Phosphate + L-Tyrosine | periplasm | - | LF82_0099 | -

Genes: LF82_1487, LF82_2312, LF82_2313, LF82_1636, LF82_2338, LF82_0142, LF82_0145, LF82_0146, LF82_0147, LF82_0141, LF82_0143, LF82_2311, LF82_2339, LF82_0174, LF82_1105, LF82_0140, LF82_2870, LF82_0144, LF82_0148, LF82_0149, LF82_2274, LF82_2309, LF82_2310, LF82_0099

Subsystem: Tyrosine, Tryptophan, and Phenylalanine Metabolism